One subsystem of AGORA2 Streptococcus constellatus subsp constellatus SK53, a genome-scale metabolic model of Streptococcus constellatus subsp constellatus SK53, version 2.01: 3 reactions and 3 genes.

reaction | equation | compartment | EC | gene rule | PMID
formimidoylglutamase | N-Formimidoyl-L-glutamate + H2O + H+ => Formamide + L-glutamate | cytosol | 3.5.3.8 | g.24158.CDS.1633 | -
Histidine Decarboxylase | H+ + L-histidine => CO2 + Histamine | cytosol | 4.1.1.22, 4.1.1.28 | g.24158.CDS.920 | -
histidinol-phosphatase | H2O + L-Histidinol phosphate => L-Histidinol + phosphate | cytosol | 3.1.3.15 | 1095730.3.65_11.peg | -

Genes: g.24158.CDS.1633, g.24158.CDS.920, 1095730.3.65_11.peg

Subsystem: Histidine metabolism